One subsystem of AGORA2 Streptococcus agalactiae PR06, a genome-scale metabolic model of Streptococcus agalactiae PR06, version 2.01: 61 reactions and 35 genes.

- CMP + 2 proton + Plasmenylethanolamine <=> 1-Alkenyl-2-acylglycerol + CDP-ethanolamine(1-) in the cytosol. R07384, encoded by mraY or G423_RS0110445. MetaNetX MNXR17268.
- N-Acetyl-beta-D-mannosaminyl-1,4-N-acetyl-D- glucosaminyldiphosphoundecaprenol + 45 CDPglycerol <=> 45 CMP + 45 proton + Prenol-45n teichoic acid in the cytosol. CDP-glycerol polyglycerophosphate glycerophosphotransferase, no gene assigned. MetaNetX MNXR28650.
- 45 D-alanine + 45 ATP + Prenol-45n teichoic acid => 45 AMP + 45 Water + 45 Diphosphate + Prenol-45n teichoic acid-alanine substituted in the cytosol. D-alanine-polyphosphoribitol ligase, encoded by G423_RS0102550 and G423_RS0102560 and (dltC or G423_RS0102555) and G423_RS0102545. MetaNetX MNXR28649.
- Peptidoglycan polymer (n-1 subunits) + Prenol-45n teichoic acid-alanine substituted <=> glycerol teichoic acid (n=45), linked, D-ala substituted + Undecaprenyl phosphate in the cytosol. Teichoic acid D-alanine substituted export, no gene assigned. MetaNetX MNXR28654.
- UDP-N-acetyl-alpha-D-glucosamine(2-) + Undecaprenyl phosphate => UMP + Undecaprenyl diphospho N-acetyl-glucosamine in the cytosol. UDP-N-acetylglucosamine:undecaprenylphosphate N-acetylglucosamine -1-phosphate transferase (EC 2.7.8.33), encoded by G423_RS0108415. MetaNetX MNXR81467.
- Water + 30 UDP-N-acetyl-D-galactosamine(2-) + 30 UDPglucose <=> minor teichoic acid (acetylgalactosamine glucose phosphate, n=30) + 30 UDP + 30 UMP in the cytosol. Minor teichoic acid synthesis (n=30), no gene assigned. MetaNetX MNXR84311.
- UDP-N-acetylmuramoyl-L-alanyl-gamma-D-glutamyl-L-lysyl-D-alanyl-D-alanine + Undecaprenyl phosphate => Undecaprenyl-diphospho-N-acetylmuramoyl-L-alanyl-gamma-D-glutamyl-L-lysyl-D-alanyl-D-alanine + UMP in the cytosol. phospho-N-acetylmuramoyl-pentapeptide-transferase (gamma-glutamate) (EC 2.7.8.13), encoded by G423_RS0110445 or mraY. MetaNetX MNXR55822.
- Undecaprenyl-diphospho-N-acetylmuramoyl-L-alanyl-gamma-D-glutamyl-L-lysyl-D-alanyl-D-alanine + UDP-N-acetyl-alpha-D-glucosamine(2-) => proton + Undecaprenyl-diphospho-N-acetylmuramoyl-(N-acetylglucosamine)-L-alanyl-gamma-D-glutamyl-L-lysyl-D-alanyl-D-alanine + UDP in the cytosol. UDP-N-acetylglucosamine-N-acetylmuramyl-(pentapeptide)pyrophosphoryl-undecaprenol N-acetylglucosamine transferase (EC 2.4.1.227), encoded by QOR44_RS02635 or G423_RS0106415. MetaNetX MNXR55984.
- ATP + Ammonium + Undecaprenyl-diphospho-N-acetylmuramoyl-(N-acetylglucosamine)-L-alanyl-gamma-D-glutamyl-L-lysyl-D-alanyl-D-alanine => ADP + proton + hydrogenphosphate + Undecaprenyl-diphospho-N-acetylmuramoyl-(N-acetylglucosamine)-L-alanyl-D-isoglutaminyl-L-lysyl-D-alanyl-D-alanine in the cytosol. glutamine synthetase (uaaGgla) (EC 6.3.1.2), encoded by G423_RS0102680. MetaNetX MNXR83020.
- Undecaprenyl phosphate + UDP-N-acetylmuramoyl-L-alanyl-D-glutamyl-meso-2,6-diaminopimeloyl-D-alanyl-D-alanine => Undecaprenyl-diphospho-N-acetylmuramoyl-L-alanyl-D-glutamyl-meso-2,6-diaminopimeloyl-D-alanyl-D-alanine + UMP in the cytosol. phospho-N-acetylmuramoyl-pentapeptide-transferase (meso-2,6-diaminopimelate) (EC 2.7.8.13), encoded by G423_RS0110445 or mraY. MetaNetX MNXR4101.
- UDP-N-acetyl-alpha-D-glucosamine(2-) + Undecaprenyl-diphospho-N-acetylmuramoyl-L-alanyl-D-glutamyl-meso-2,6-diaminopimeloyl-D-alanyl-D-alanine => proton + Undecaprenyl-diphospho-N-acetylmuramoyl-(N-acetylglucosamine)-L-ala-D-glu-meso-2,6-diaminopimeloyl-D-ala-D-ala + UDP in the cytosol. UDP-N-acetylglucosamine-N-acetylmuramyl-(pentapeptide)pyrophosphoryl-undecaprenol N-acetylglucosamine transferase (EC 2.4.1.227), encoded by G423_RS0106415 or QOR44_RS02635. MetaNetX MNXR55985.
- ATP + Ammonium + Undecaprenyl-diphospho-N-acetylmuramoyl-(N-acetylglucosamine)-L-ala-D-glu-meso-2,6-diaminopimeloyl-D-ala-D-ala => ADP + proton + hydrogenphosphate + Undecaprenyl-diphospho-N-acetylmuramoyl-(N-acetylglucosamine)-L-alanyl-D-glutaminyl-meso-2,6-diaminopimeloyl-D-alanyl-D-alanine in the cytosol. glutamine synthetase (uaagmda) (EC 6.3.1.2), encoded by G423_RS0102680. MetaNetX MNXR83021.
- Peptidoglycan polymer (n-1 subunits) + proton + Undecaprenyl-diphospho-N-acetylmuramoyl-(N-acetylglucosamine)-L-ala-D-glu-meso-2,6-diaminopimeloyl-D-ala-D-ala => Peptidoglycan polymer (n subunits) + Carbon dioxide + Undecaprenyl diphosphate in the cytosol. Peptidoglycan subunit synthesis, encoded by G423_RS0101745 or G423_RS0110670 or G423_RS0110395. MetaNetX MNXR67415.
- Water + Undecaprenyl diphosphate => proton + hydrogenphosphate + Undecaprenyl phosphate in the cytosol. undecaprenyl-diphosphatase (EC 3.6.1.27), encoded by G423_RS0108405 or WP_000905327.1. MetaNetX MNXR55989.
- Peptidoglycan polymer (n-1 subunits) + Prenol-45n teichoic acid-glucose substituted <=> glycerol teichoic acid (n=45), linked, glucose substituted + Undecaprenyl phosphate in the cytosol. Teichoic acid glucose substituted export, no gene assigned. MetaNetX MNXR28653.
- Peptidoglycan polymer (n-1 subunits) + Prenol-45n teichoic acid <=> glycerol teichoic acid (n=45), linked, unsubstituted + Undecaprenyl phosphate in the cytosol. Teichoic acid unsubstituted export, no gene assigned. MetaNetX MNXR28652.
- Prenol-45n teichoic acid + 45 UDPglucose <=> 45 proton + Prenol-45n teichoic acid-glucose substituted + 45 UDP in the cytosol. Polyglycerol-phosphate alpha-glucosyltransferase, no gene assigned. MetaNetX MNXR80491.
- Ethanolamine => Acetaldehyde + Ammonium in the cytosol. Ethanolamine ammonia-lyase (EC 4.3.1.7), encoded by WP_000572887.1 or G423_RS0108955. Rhea 15316; KEGG R00749; MetaNetX MNXR97968.
- Acetyl-CoA + D-Glucosamine 1-phosphate => N-Acetyl-D-glucosamine 1-phosphate + Coenzyme A + proton in the cytosol. glucosamine-1-phosphate N-acetyltransferase (EC 2.3.1.157), encoded by 1279012.3.1604_5_4.peg. MetaNetX MNXR2417.
- ATP + Ammonium + Undecaprenyl-diphospho-N-acetylmuramoyl-(N-acetylglucosamine)-L-alanyl-D-glutamyl-L-lysyl-D-alanyl-D-alanine => ADP + proton + hydrogenphosphate + Undecaprenyl-diphospho-N-acetylmuramoyl-(N-acetylglucosamine)-L-alanyl-D-glutaminyl-L-lysyl-D-alanyl-D-alanine in the cytosol. glutamine synthetase (uaaAgld) (EC 6.3.1.2), encoded by G423_RS0102680. MetaNetX MNXR83019.
- Glycerol 3-phosphate + fa6coa,Iso-C16:0 CoA Isohexadecanoyl-CoA <=> 1-hexadecanoyl-sn-glycerol 3-phosphate + Coenzyme A in the cytosol. Hexadecanoyl(palmitoyl)-glycerol-3-phosphate O-acyltransferase, encoded by WP_001898286.1 or (G423_RS0109890 and G423_RS0109080). MetaNetX MNXR80496.
- 1,2-Diisoheptadecanoyl-sn-glycerol + UDPglucose <=> proton + Monoglucosyl-1,2 diisoheptadecanoylglycerol + UDP in the cytosol. isoheptadecanoyl-UDP-glucosyltransferase (monoglucosyl), no gene assigned. MetaNetX MNXR80528.
- Monoglucosyl-1,2 diisoheptadecanoylglycerol + UDPglucose <=> Diglucosyl-1,2 diisoheptadecanoylglycerol + proton + UDP in the cytosol. isoheptadecanoyl-UDP-glucosyltransferase (diglucosyl), no gene assigned. MetaNetX MNXR80519.
- 24 CDPglycerol + Diglucosyl-1,2 diisoheptadecanoylglycerol <=> 24 CMP + 24 proton + Isoheptadecanoyllipoteichoic acid (n=24), linked, unsubstituted in the cytosol. isoheptadecanoyl-lipoteichoic acid synthesis (n=24), linked, unsubstituted (EC 2.7.8.12), no gene assigned. MetaNetX MNXR28749.
- Isoheptadecanoyllipoteichoic acid (n=24), linked, unsubstituted + 24 UDPglucose <=> 24 proton + Isoheptadecanoyllipoteichoic acid (n=24), linked, glucose substituted + 24 UDP in the cytosol. Isoheptadecanoyl-lipoteichoic acid synthesis n=24 linked glucose substituted, no gene assigned. MetaNetX MNXR80537.
- 24 D-alanine + 24 ATP + Isoheptadecanoyllipoteichoic acid (n=24), linked, unsubstituted => 24 AMP + 24 Water + Isoheptadecanoyllipoteichoic acid (n=24), linked, D-alanine substituted + 24 Diphosphate in the cytosol. Isoheptadecanoyl-lipoteichoic acid synthesis n=24 unlinked D-alanine substituted, encoded by G423_RS0102560. MetaNetX MNXR28776.
- Isoheptadecanoyllipoteichoic acid (n=24), linked, unsubstituted + 24 UDP-N-acetyl-alpha-D-glucosamine(2-) <=> 24 proton + Isoheptadecanoyllipoteichoic acid (n=24), linked, N-acetyl-D-glucosamine + 24 UDP in the cytosol. isoheptadecanoyl-lipoteichoic acid synthesis (n=24), linked, N-acetylglucosamine substituted (EC 2.7.8.-), encoded by G423_RS0108415. MetaNetX MNXR67457.
- D-Glucosamine 1-phosphate <=> D-Glucosamine 6-phosphate in the cytosol. phosphoglucosamine mutase (EC 5.4.2.10), encoded by 1279012.3.1997_3.peg. MetaNetX MNXR4183.
- Glycerol 3-phosphate + Stearoyl-CoA (n-C18:0CoA) => 1-octadecanoyl-sn-glycerol 3-phosphate + Coenzyme A in the cytosol. Stearoyl-glycerol-3-phosphate O-acyltransferase, encoded by WP_001898286.1 or (G423_RS0109080 and G423_RS0109890). MetaNetX MNXR92341.
- 1,2-Diacyl-sn-glycerol (dioctadecanoyl, n-C18:0) + UDPglucose => proton + Monoglucosyl-1,2 distearoylglycerol + UDP in the cytosol. Stearoyl-UDP-glucosyltransferase monoglucosyl, no gene assigned. MetaNetX MNXR94335.
- Monoglucosyl-1,2 distearoylglycerol + UDPglucose => Diglucosyl-1,2 distearoylglycerol + proton + UDP in the cytosol. Stearoyl-UDP-glucosyltransferase diglucosyl, no gene assigned. MetaNetX MNXR80518.
- 24 CDPglycerol + Diglucosyl-1,2 distearoylglycerol <=> 24 CMP + 24 proton + Stearoyllipoteichoic acid (n=24), linked, unsubstituted in the cytosol. stearoyl-lipoteichoic acid synthesis (n=24), linked, unsubstituted (EC 2.7.8.12), no gene assigned. MetaNetX MNXR28748.
- Stearoyllipoteichoic acid (n=24), linked, unsubstituted + 24 UDPglucose <=> 24 proton + Stearoyllipoteichoic acid (n=24), linked, glucose substituted + 24 UDP in the cytosol. Stearoyl-lipoteichoic acsd synthesis n=24 linked glucose substituted, no gene assigned. MetaNetX MNXR80536.
- 24 D-alanine + 24 ATP + Stearoyllipoteichoic acid (n=24), linked, unsubstituted => 24 AMP + 24 Water + 24 Diphosphate + Stearoyllipoteichoic acid (n=24), linked, D-alanine substituted in the cytosol. Stearoyl-lipoteichoic acid synthesis n=24 unlinked D-alanine substituted, encoded by G423_RS0102560. MetaNetX MNXR28775.
- Stearoyllipoteichoic acid (n=24), linked, unsubstituted + 24 UDP-N-acetyl-alpha-D-glucosamine(2-) <=> 24 proton + Stearoyllipoteichoic acid (n=24), linked, N-acetyl-D-glucosamine + 24 UDP in the cytosol. stearoyl-lipoteichoic acid synthesis (n=24), linked, N-acetylglucosamine substituted (EC 2.7.8.-), encoded by G423_RS0108415. MetaNetX MNXR67456.
- Glycerol 3-phosphate + Tetradecanoyl-CoA (n-C14:0CoA) <=> 1-tetradecanoyl-sn-glycerol 3-phosphate + Coenzyme A in the cytosol. Tetradecanoyl-CoA(myristoyl)-glycerol-3-phosphate O-acyltransferase, encoded by WP_001898286.1 or (G423_RS0109080 and G423_RS0109890). MetaNetX MNXR28660.
- dTDP-4-dehydro-6-deoxy-alpha-D-glucose(2-) => dTDP-4-dehydro-6-deoxy-L-mannose(2-) in the cytosol. DTDP-4-Dehydrorhamnose 3, 5-Epimerase (EC 5.1.3.13), encoded by WP_000139158.1 or G423_RS0105830. MetaNetX MNXR74752.
- 24 CDPglycerol + Diglucosyl-1,2 dianteisoheptadecanoylglycerol <=> Anteisoheptadecanoyllipoteichoic acid (n=24), linked, unsubstituted + 24 CMP + 24 proton in the cytosol. anteisoheptadecanoyl-lipoteichoic acid synthesis (n=24), linked, unsubstituted (EC 2.7.8.12), no gene assigned. MetaNetX MNXR28750.
- Anteisoheptadecanoyllipoteichoic acid (n=24), linked, unsubstituted + 24 UDPglucose <=> Anteisoheptadecanoyllipoteichoic acid (n=24), linked, glucose substituted + 24 proton + 24 UDP in the cytosol. Anteisoheptadecanoyl-lipoteichoic acid synthesis n=24 linked glucose substituted, no gene assigned. MetaNetX MNXR80538.
- Anteisoheptadecanoyllipoteichoic acid (n=24), linked, unsubstituted + 24 D-alanine + 24 ATP => Anteisoheptadecanoyllipoteichoic acid (n=24), linked, D-alanine substituted + 24 AMP + 24 Water + 24 Diphosphate in the cytosol. Anteisoheptadecanoyl-lipoteichoic acid synthesis n=24 unlinked D-alanine substituted, encoded by G423_RS0102560. MetaNetX MNXR28777.
- Anteisoheptadecanoyllipoteichoic acid (n=24), linked, unsubstituted + 24 UDP-N-acetyl-alpha-D-glucosamine(2-) <=> Anteisoheptadecanoyllipoteichoic acid (n=24), linked, N-acetyl-D-glucosamine + 24 proton + 24 UDP in the cytosol. anteisoheptadecanoyl-lipoteichoic acid synthesis (n=24), linked, N-acetylglucosamine substituted (EC 2.7.8.-), encoded by G423_RS0108415. MetaNetX MNXR67458.
- 24 D-alanine + 24 ATP + Myristoyllipoteichoic acid (n=24), linked, unsubstituted => 24 AMP + 24 Water + Myristoyllipoteichoic acid (n=24), linked, D-alanine substituted + 24 Diphosphate in the cytosol. Myristoyl-lipoteichoic acid synthesis n=24 unlinked D-alanine substituted, encoded by G423_RS0102560. MetaNetX MNXR94336.
- 24 D-alanine + 24 ATP + Palmitoyllipoteichoic acid (n=24), linked, unsubstituted => 24 AMP + 24 Water + Palmitoyllipoteichoic acid (n=24), linked, D-alanine substituted + 24 Diphosphate in the cytosol. Palmitoyl-lipoteichoic acid synthesis n=24 unlinked D-alanine substituted, encoded by G423_RS0102560. MetaNetX MNXR28773.
- Anteisopentadecanoyllipoteichoic acid (n=24), linked, unsubstituted + 24 D-alanine + 24 ATP => Anteisopentadecanoyllipoteichoic acid (n=24), linked, D-alanine substituted + 24 AMP + 24 Water + 24 Diphosphate in the cytosol. Anteisopentadecanoyl-lipoteichoic acid synthesis n=24 unlinked D-alanine substituted, encoded by G423_RS0102560. MetaNetX MNXR80543.
- 24 D-alanine + 24 ATP + Isotetradecanoyllipoteichoic acid (n=24), linked, unsubstituted => 24 AMP + 24 Water + Isotetradecanoyllipoteichoic acid (n=24), linked, D-alanine substituted + 24 Diphosphate in the cytosol. Isotetradecanoyl-lipoteichoic acid synthesis n=24 unlinked D-alanine substituted, encoded by G423_RS0102560. MetaNetX MNXR28778.
- 24 D-alanine + 24 ATP + Isopentadecanoyllipoteichoic acid (n=24), linked, unsubstituted => 24 AMP + 24 Water + Isopentadecanoyllipoteichoic acid (n=24), linked, D-alanine substituted + 24 Diphosphate in the cytosol. Isopentadecanoyl-lipoteichoic acid synthesis n=24 unlinked D-alanine substituted, encoded by G423_RS0102560. MetaNetX MNXR28779.
- 24 D-alanine + 24 ATP + Isohexadecanoyllipoteichoic acid (n=24), linked, unsubstituted => 24 AMP + 24 Water + Isohexadecanoyllipoteichoic acid (n=24), linked, D-alanine substituted + 24 Diphosphate in the cytosol. Isohexadecanoyl-lipoteichoic acid synthesis n=24 unlinked D-alanine substituted, encoded by G423_RS0102560. MetaNetX MNXR28781.
- Myristoyllipoteichoic acid (n=24), linked, unsubstituted + 24 UDP-N-acetyl-alpha-D-glucosamine(2-) <=> 24 proton + Myristoyllipoteichoic acid (n=24), linked, N-acetyl-D-glucosamine + 24 UDP in the cytosol. myristoyl-lipoteichoic acid synthesis (n=24), linked, N-acetylglucosamine substituted (EC 2.7.8.-), encoded by G423_RS0108415. MetaNetX MNXR67455.
- Palmitoyllipoteichoic acid (n=24), linked, unsubstituted + 24 UDP-N-acetyl-alpha-D-glucosamine(2-) <=> 24 proton + Palmitoyllipoteichoic acid (n=24), linked, N-acetyl-D-glucosamine + 24 UDP in the cytosol. palmitoyl-lipoteichoic acid synthesis (n=24), linked, N-acetylglucosamine substituted (EC 2.7.8.-), encoded by G423_RS0108415. MetaNetX MNXR67454.
- Anteisopentadecanoyllipoteichoic acid (n=24), linked, unsubstituted + 24 UDP-N-acetyl-alpha-D-glucosamine(2-) <=> Anteisopentadecanoyllipoteichoic acid (n=24), linked, N-acetyl-D-glucosamine + 24 proton + 24 UDP in the cytosol. anteisopentadecanoyl-lipoteichoic acid synthesis (n=24), linked, N-acetylglucosamine substituted (EC 2.7.8.-), encoded by G423_RS0108415. MetaNetX MNXR67461.
- Isotetradecanoyllipoteichoic acid (n=24), linked, unsubstituted + 24 UDP-N-acetyl-alpha-D-glucosamine(2-) <=> 24 proton + Isotetradecanoyllipoteichoic acid (n=24), linked, N-acetyl-D-glucosamine + 24 UDP in the cytosol. isotetradecanoyl-lipoteichoic acid synthesis (n=24), linked, N-acetylglucosamine substituted (EC 2.7.8.-), encoded by G423_RS0108415. MetaNetX MNXR67459.
- Isopentadecanoyllipoteichoic acid (n=24), linked, unsubstituted + 24 UDP-N-acetyl-alpha-D-glucosamine(2-) <=> 24 proton + Isopentadecanoyllipoteichoic acid (n=24), linked, N-acetyl-D-glucosamine + 24 UDP in the cytosol. isopentadecanoyl-lipoteichoic acid synthesis (n=24), linked, N-acetylglucosamine substituted (EC 2.7.8.-), encoded by G423_RS0108415. MetaNetX MNXR67460.
- Isohexadecanoyllipoteichoic acid (n=24), linked, unsubstituted + 24 UDP-N-acetyl-alpha-D-glucosamine(2-) <=> 24 proton + Isohexadecanoyllipoteichoic acid (n=24), linked, N-acetyl-D-glucosamine + 24 UDP in the cytosol. isohexadecanoyl-lipoteichoic acid synthesis (n=24), linked, N-acetylglucosamine substituted (EC 2.7.8.-), encoded by G423_RS0108415. MetaNetX MNXR67462.
- proton + Nicotinamide adenine dinucleotide phosphate - reduced + UDP-N-acetyl-3-O-(1-carboxyvinyl)-D-glucosamine => Nicotinamide adenine dinucleotide phosphate + UDP-N-acetylmuramate in the cytosol. UDP-N-acetylenolpyruvoylglucosamine reductase (EC 1.1.1.158), encoded by G423_RS0109650 or murB. MetaNetX MNXR55988.
- L-alanine + ATP + UDP-N-acetylmuramate => ADP + proton + hydrogenphosphate + UDP-N-acetylmuramoyl-L-alanine in the cytosol. UDP-N-acetylmuramoyl-L-alanine synthetase (EC 6.3.2.8), encoded by G423_RS0103480. MetaNetX MNXR55986.
- ATP + D-Glutamate + UDP-N-acetylmuramoyl-L-alanine => ADP + proton + hydrogenphosphate + UDP-N-acetylmuramoyl-L-alanyl-D-glutamate in the cytosol. UDP-N-acetylmuramoyl-L-alanyl-D-glutamate synthetase (EC 6.3.2.9), encoded by WP_000849680.1 or G423_RS0106420. MetaNetX MNXR5205.
- ATP + L-lysine + UDP-N-acetylmuramoyl-L-alanyl-D-glutamate <=> ADP + proton + hydrogenphosphate + UDP-N-acetylmuramoyl-L-alanyl-alpha-D-glutamyl-L-lysine in the cytosol. UDP-N-acetylmuramoyl-L-alanyl-D-glutamate:L-lysine ligase, encoded by G423_RS0100050 or QOR44_RS02240.
- meso-2,6-Diaminoheptanedioate + ATP + UDP-N-acetylmuramoyl-L-alanyl-D-glutamate => ADP + proton + hydrogenphosphate + UDP-N-acetylmuramoyl-L-alanyl-D-gamma-glutamyl-meso-2,6-diaminopimelate in the cytosol. UDP-N-acetylmuramoyl-L-alanyl-D-glutamyl-meso-2,6-diaminopimelate synthetase (EC 6.3.2.13), no gene assigned. MetaNetX MNXR5186.
- D-Alanyl-D-alanine + ATP + UDP-N-acetylmuramoyl-L-alanyl-D-gamma-glutamyl-meso-2,6-diaminopimelate => ADP + proton + hydrogenphosphate + UDP-N-acetylmuramoyl-L-alanyl-D-glutamyl-meso-2,6-diaminopimeloyl-D-alanyl-D-alanine in the cytosol. UDP-N-acetylmuramoyl-L-alanyl-D-glutamyl-meso-2,6-diaminopimeloyl-D-alanyl-D-alanine synthetase (EC 6.3.2.15), no gene assigned. MetaNetX MNXR5251.
- Farnesyl diphosphate + 8 Isopentenyl diphosphate => 8 Diphosphate + Undecaprenyl diphosphate in the cytosol. Undecaprenyl diphosphate synthase (EC 2.5.1.31), encoded by G423_RS0104615. MetaNetX MNXR55990.
- 2-Octaprenyl-6-methoxy-1,4-benzoquinone + S-Adenosyl-L-methionine => 2-Octaprenyl-3-methyl-6-methoxy-1,4-benzoquinone + S-Adenosyl-L-homocysteine + proton in the cytosol. URFGTT (EC 2.1.1.-), encoded by 1279012.3.1320_13.peg or 1279012.3.1322_13.peg. MetaNetX MNXR56039.

Subsystem: Cell wall biosynthesis